Cardiolipin Biosynthesis CL(20:3(11Z,14Z,17Z)/16:0/20:5(5Z,8Z,11Z,14Z,17Z)/20:3(11Z,14Z,17Z)) (SMP0681760)

Organism: Rattus norvegicus
Category: Metabolite Pathway / Metabolic

Summary:
Cardiolipin (CL) is an important component of the inner mitochondrial membrane where it constitutes about 20% of the total lipid composition. It is essential for the optimal function of numerous enzymes that are involved in mitochondrial energy metabolism (Wikipedia). Cardiolipin biosynthesis occurs mainly in the mitochondria, but there also exists an alternative synthesis route for CDP-diacylglycerol that takes place in the endoplasmic reticulum. This second route may supplement this pathway. All membrane-localized enzymes are coloured dark green in the image. First, dihydroxyacetone phosphate (or glycerone phosphate) from glycolysis is used by the cytosolic enzyme glycerol-3-phosphate dehydrogenase [NAD(+)] to synthesize sn-glycerol 3-phosphate. Second, the mitochondrial outer membrane enzyme glycerol-3-phosphate acyltransferase esterifies an acyl-group to the sn-1 position of sn-glycerol 3-phosphate to form 1-acyl-sn-glycerol 3-phosphate (lysophosphatidic acid or LPA). Third, the enzyme 1-acyl-sn-glycerol-3-phosphate acyltransferase converts LPA into phosphatidic acid (PA or 1,2-diacyl-sn-glycerol 3-phosphate) by esterifying an acyl-group to the sn-2 position of the glycerol backbone. PA is then transferred to the inner mitochondrial membrane to continue cardiolipin synthesis. Fourth, magnesium-dependent phosphatidate cytidylyltransferase catalyzes the conversion of PA into CDP-diacylglycerol. Fifth, CDP-diacylglycerol--glycerol-3-phosphate 3-phosphatidyltransferase synthesizes phosphatidylglycerophosphate (PGP). Sixth, phosphatidylglycerophosphatase and protein-tyrosine phosphatase dephosphorylates PGP to form phosphatidylglycerol (PG). Last, cardiolipin synthase catalyzes the synthesis of cardiolipin by transferring a phosphatidyl group from a second CDP-diacylglycerol to PG. It requires a divalent metal cation cofactor.

References:
PMID 15057822, PMID 22673903, PMID 15489334, PMID 15632090